Organism: Bos taurus
Category: Metabolite Pathway / Metabolic
Propagated by homology from SMP0020859

## Description
A triglyceride (TG, triacylglycerol, TAG, or triacylglyceride) is an ester derived from glycerol and three fatty acids. Triglycerides are the main constituents of body fat in humans and other animals, as well as vegetable fat. They are also present in the blood to enable the bidirectional transference of adipose fat and blood glucose from the liver, and are a major component of human skin oils. (Wikipedia) De novo biosynthesis of triglycerides is also known as the phosphatidic acid pathway, and it is mainly associated with the liver and adipose tissue. All membrane-localized enzymes are coloured dark green in the image. First, dihydroxyacetone phosphate (or glycerone phosphate) from glycolysis is used by the cytosolic enzyme glycerol-3-phosphate dehydrogenase [NAD(+)] to synthesize sn-glycerol 3-phosphate. Second, the mitochondrial outer membrane enzyme glycerol-3-phosphate acyltransferase esterifies an acyl-group to the sn-1 position of sn-glycerol 3-phosphate to form 1-acyl-sn-glycerol 3-phosphate (lysophosphatidic acid or LPA). The next three steps are localized to the endoplasmic reticulum membrane. The enzyme 1-acyl-sn-glycerol-3-phosphate acyltransferase converts LPA into phosphatidic acid (1,2-diacyl-sn-glycerol 3-phosphate) by esterifying an acyl-group to the sn-2 position of the glycerol backbone. Next, magnesium-dependent phosphatidate phosphatase catalyzes the conversion of phosphatidic acid into diacylglycerol. Last, the enzyme diacylglycerol O-acyltransferase synthesizes triacylglycerol from diacylglycerol and a fatty acyl-CoA.

## Reactions among these elements
1. Dihydroxyacetone phosphate + NADH => Glycerol 3-phosphate + NAD; catalysed by Glycerol-3-phosphate dehydrogenase [NAD(+)], cytoplasmic (GPD1)
2. Myristoleoyl-CoA + Glycerol 3-phosphate => Coenzyme A + LysoPA(14:1(9Z)/0:0); catalysed by Glycerol-3-phosphate acyltransferase (GNPAT)
3. LysoPA(14:1(9Z)/0:0) + Gondoyl-CoA => Coenzyme A + PA(14:1(9Z)/20:1(11Z)); catalysed by 1-Acyl-sn-glycerol-3-phosphate acyltransferase (AGPAT1)
4. PA(14:1(9Z)/20:1(11Z)) + Water => DG(14:1(9Z)/20:1(11Z)/0:0) + Phosphate; catalysed by Phosphatidate phosphatase
5. DG(14:1(9Z)/20:1(11Z)/0:0) + Myristoleoyl-CoA => TG(14:1(9Z)/20:1(11Z)/14:1(9Z)) + Coenzyme A; catalysed by Diacylglycerol O-acyltransferase

## Proteins
Glycerol-3-phosphate dehydrogenase [NAD(+)], cytoplasmic (GPD1, Q5EA88)

## Metabolites
Coenzyme A; DG(14:1(9Z)/20:1(11Z)/0:0); Dihydroxyacetone phosphate; Glycerol 3-phosphate; Gondoyl-CoA; Hydrogen Ion; LysoPA(14:1(9Z)/0:0); Myristoleoyl-CoA; NAD; NADH; PA(14:1(9Z)/20:1(11Z)); Phosphate; TG(14:1(9Z)/20:1(11Z)/14:1(9Z)); Water

## References
PMID 16305752, PMID 16276094, PMID 11860120, PMID 19393038, PMID 11827942, PMID 12077321

Pathway: De Novo Triacylglycerol Biosynthesis TG(14:1(9Z)/20:1(11Z)/14:1(9Z)) (SMP0154234)